# Cardiolipin Biosynthesis CL(12:0/i-14:0/15:0/24:0) (SMP0193539)

Organism: Homo sapiens
Category: Metabolite Pathway / Metabolic

## Description
Cardiolipin (CL) is an important component of the inner mitochondrial membrane where it constitutes about 20% of the total lipid composition. It is essential for the optimal function of numerous enzymes that are involved in mitochondrial energy metabolism (Wikipedia). Cardiolipin biosynthesis occurs mainly in the mitochondria, but there also exists an alternative synthesis route for CDP-diacylglycerol that takes place in the endoplasmic reticulum. This second route may supplement this pathway. All membrane-localized enzymes are coloured dark green in the image. First, dihydroxyacetone phosphate (or glycerone phosphate) from glycolysis is used by the cytosolic enzyme glycerol-3-phosphate dehydrogenase [NAD(+)] to synthesize sn-glycerol 3-phosphate. Second, the mitochondrial outer membrane enzyme glycerol-3-phosphate acyltransferase esterifies an acyl-group to the sn-1 position of sn-glycerol 3-phosphate to form 1-acyl-sn-glycerol 3-phosphate (lysophosphatidic acid or LPA). Third, the enzyme 1-acyl-sn-glycerol-3-phosphate acyltransferase converts LPA into phosphatidic acid (PA or 1,2-diacyl-sn-glycerol 3-phosphate) by esterifying an acyl-group to the sn-2 position of the glycerol backbone. PA is then transferred to the inner mitochondrial membrane to continue cardiolipin synthesis. Fourth, magnesium-dependent phosphatidate cytidylyltransferase catalyzes the conversion of PA into CDP-diacylglycerol. Fifth, CDP-diacylglycerol--glycerol-3-phosphate 3-phosphatidyltransferase synthesizes phosphatidylglycerophosphate (PGP). Sixth, phosphatidylglycerophosphatase and protein-tyrosine phosphatase dephosphorylates PGP to form phosphatidylglycerol (PG). Last, cardiolipin synthase catalyzes the synthesis of cardiolipin by transferring a phosphatidyl group from a second CDP-diacylglycerol to PG. It requires a divalent metal cation cofactor.

## Reactions among these elements
1. Dihydroxyacetone phosphate + NADH => Glycerol 3-phosphate + NAD; catalyst: Glycerol-3-phosphate dehydrogenase [NAD(+)], cytoplasmic (GPD1)
2. Lauroyl-CoA + Glycerol 3-phosphate => Coenzyme A + LysoPA(12:0/0:0); catalyst: Glycerol-3-phosphate acyltransferase (GPAM), glycerol-3-phosphate acyltransferase

## Proteins
Glycerol-3-phosphate dehydrogenase [NAD(+)], cytoplasmic (GPD1, P21695); 1-Acyl-sn-glycerol-3-phosphate acyltransferase epsilon (AGPAT5, Q9NUQ2); Phosphatidate cytidylyltransferase 2 (CDS2, O95674); CDP-diacylglycerol--glycerol-3-phosphate 3-phosphatidyltransferase, mitochondrial (PGS1, Q32NB8); Phosphatidylglycerophosphatase and protein-tyrosine phosphatase 1 (PTPMT1, Q8WUK0); Cardiolipin synthase (CRLS1, Q9UJA2); Glycerol-3-phosphate acyltransferase

## Genes in the diagram
GPAM

## Metabolites
CDP-DG(15:0/24:0); Coenzyme A; Cytidine monophosphate; Cytidine triphosphate; Dihydroxyacetone phosphate; Glycerol 3-phosphate; Hydrogen Ion; Isotetradecanoyl-CoA; Lauroyl-CoA; LysoPA(12:0/0:0); NAD; NADH; PG(16:0/16:0); Phosphate; Pyrophosphate; Water

## References
PMID 16678169, PMID 21173190, PMID 22409430, PMID 16460752, PMID 24549054, PMID 7772607, PMID 14702039, PMID 17974005